Porphyrin and chlorophyll metabolism in an organism or community that the file does not name
Subsystem of ModelinRefCondition_mgdg183_9_12_15_c (bgoli/cbmpy-dev), a genome-scale metabolic model of an organism or community that the file does not name. It holds 19 reactions.
The model file names no subsystems; reactions are grouped by the subsystem or pathway that their identifiers have in BiGG, VMH, KEGG or MetaCyc, so a group may be only a fragment of its pathway.

1. precorrin-6A reductase, EC 1.3.1.54
   H+ + NADPH + Precorrin 6A -> NADP+ + Precorrin 6B  (cytosol)

2. precorrin-6Y C5,15-methyltransferase (decarboxylating), EC 2.1.1.132
   2 S-Adenosyl-L-methionine + Precorrin 6B -> 2 H+ + CO2 + 2 S-Adenosyl-L-homocysteine + Precorrin 8  (cytosol)

3. Hydrogenobyrinate  <=> Hydrogenobyrinate a,c diamide
   2 ATP + H2O + 2 L-Glutamine + Reduced ferredoxin + Hydrogenobyrinate -> 2 ADP + H+ + Diphosphate + 2 L-Glutamate + Oxidized ferredoxin + Hydrogenobyrinate a,c diamide  (cytosol)

4. chlorophyll a synthase, EC 2.5.1.62
   H+ + Chlorophyllide a + Phytyl diphosphate -> Diphosphate + Chlorophyll a  (cytosol)

5. precorrin-2 C20-methyltransferase, EC 2.1.1.130
   S-Adenosyl-L-methionine + dihydrosirohydrochlorin -> H+ + S-Adenosyl-L-homocysteine + Precorrin 3 A  (cytosol)

6. Precorrin 3A + Oxygen <=> Precorrin 3B
   H+ + 0.5 O2 + Precorrin 3 A -> Precorrin 3B  (cytosol)

7. precorrin-3B C17-methyltransferase, EC 2.1.1.131
   S-Adenosyl-L-methionine + Precorrin 3B -> 3 H+ + S-Adenosyl-L-homocysteine + Precorrin 4  (cytosol)

8. precorrin-4 C11-methyltransferase, EC 2.1.1.133
   S-Adenosyl-L-methionine + Precorrin 4 -> H+ + S-Adenosyl-L-homocysteine + Precorrin 5  (cytosol)

9. cob(I)yrinic acid a,c-diamide adenosyltransferase, EC 2.5.1.17
   ATP + H+ + Cob(I)yrinate a,c diamide -> Adenosyl cobyrinate diamide + Inorganic triphosphate  (cytosol)

10. uroporphyrinogen decarboxylase (uroporphyrinogen I), EC 4.1.1.37
   4 H+ + Uroporphyrinogen I -> 4 CO2 + Coproporphyrinogen I  (cytosol)

11. Mg-protoporphyrin IX magnesium-lyase, EC 6.6.1.1
   ATP + H2O + Protoporphyrin + magnesium <-> ADP + 3 H+ + Phosphate + Magnesium protoporphyrin  (cytosol)

12. S-adenosyl-L-methionine_magnesium-protoporphyrin-IX O-methyltransferase, EC 2.1.1.11
   S-Adenosyl-L-methionine + Magnesium protoporphyrin -> S-Adenosyl-L-homocysteine + Magnesium protoporphyrin monomethyl ester  (cytosol)

13. magnesium-protoporphyrin-IX 13-monomethyl ester,NADPH_h2o oxidoreductase (hydroxylating)
   H2O + NADP+ + Magnesium protoporphyrin monomethyl ester -> H+ + NADPH + 13(1)-Hydroxy-magnesium-protoporphyrin IX 13-monomethyl ester  (cytosol)

14. magnesium-protoporphyrin-IX 13-monomethyl ester,NADPH_oxygen oxidoreductase (hydroxylating), EC 1.14.13.81
   H+ + O2 + NADPH + 13(1)-Hydroxy-magnesium-protoporphyrin IX 13-monomethyl ester -> 2 H2O + NADP+ + 13(1)-Oxo-magnesium-protoporphyrin IX 13-monomethyl ester  (cytosol)

15. magnesium-protoporphyrin-IX 13-monomethyl ester NADPH_oxygen oxidoreductase (hydroxylating), EC 1.14.13.81
   H+ + O2 + NADPH + 13(1)-Oxo-magnesium-protoporphyrin IX 13-monomethyl ester -> 2 H2O + NADP+ + Divinylprotochlorophyllide  (cytosol)

16. divinyl protochlorophyllide a 8-vinyl-reductase, EC 1.3.1.75
   H+ + NADPH + Divinylprotochlorophyllide -> NADP+ + Protochlorophyllide  (cytosol)

17. magnesium-protoporphyrin-IX 13-monomethyl ester,NADPH
   NADP+ + 13(1)-Oxo-magnesium-protoporphyrin IX 13-monomethyl ester -> H+ + NADPH + Divinylprotochlorophyllide  (cytosol)

18. magnesium-protoporphyrin-IX 13-monomethyl ester,NADPH
   NADP+ + 13(1)-Hydroxy-magnesium-protoporphyrin IX 13-monomethyl ester -> H+ + NADPH + 13(1)-Oxo-magnesium-protoporphyrin IX 13-monomethyl ester  (cytosol)

19. magnesium-protoporphyrin-IX 13-monomethyl ester,NADPH_oxygen oxidoreductase (hydroxylating), EC 1.14.13.81
   H+ + O2 + NADPH + Magnesium protoporphyrin monomethyl ester -> H2O + NADP+ + 13(1)-Hydroxy-magnesium-protoporphyrin IX 13-monomethyl ester  (cytosol)